bin_13_unicycler (gzampieri/coco_paper): Alanine and Aspartate Metabolism
Organism: an organism or community that the file does not name
5 reactions and 7 genes.
The model file names no subsystems; reactions are grouped by the subsystem or pathway that their identifiers have in BiGG, VMH, KEGG or MetaCyc, so a group may be only a fragment of its pathway.

1. Alanine racemase, EC 5.1.1.1
   L-Alanine <=> D-Alanine  (cytosol)
   Genes: bin_13_unicycler__12_27 or bin_13_unicycler__2_423

2. L-alanine transaminase, EC 2.6.1.2
   2-Oxoglutarate + L-Alanine <=> L-Glutamate + Pyruvate  (cytosol)
   Genes: bin_13_unicycler__1_139

3. Aspartate transaminase, EC 2.6.1.1
   2-Oxoglutarate + L-Aspartate <=> L-Glutamate + Oxaloacetate  (cytosol)
   Genes: bin_13_unicycler__11_12 or bin_13_unicycler__1_757

4. Aspartate semialdehyde dehydrogenase  irreversible, EC 1.2.1.11
   4-Phospho-L-aspartate + H+ + NADPH => L-Aspartate 4-semialdehyde + NADP+ + Phosphate  (cytosol)
   Genes: bin_13_unicycler__1_246

5. Asparagine synthetase, EC 6.3.1.1
   L-Aspartate + ATP + Ammonium => AMP + L-Asparagine + H+ + Diphosphate  (cytosol)
   Genes: bin_13_unicycler__6_163